One subsystem of Path2Models BMID000000142760, a genome-scale metabolic model of Mycobacterium massiliense str. GO 06: 37 reactions and 38 genes.
The model assigns no subsystems; reactions are grouped by the KEGG pathway of their KEGG reaction, so a group may be only a fragment of its pathway. Arrows are two-way because the pipeline did not curate directions.

- D-fructofuranose 1,6-bisphosphate(4-) <=> D-glyceraldehyde 3-phosphate + glycerone phosphate in the intracellular. D-fructose-1,6-bisphosphate D-glyceraldehyde-3-phosphate-lyase (glycerone-phosphate-forming) (EC 4.1.2.13), encoded by MYCMA_2367.
- H(+) + NADH(2-) + 3-phosphonato-D-glyceroyl phosphate(4-) <=> D-glyceraldehyde 3-phosphate + NAD(+) + phosphate in the intracellular. D-glyceraldehyde-3-phosphate:NAD+ oxidoreductase (phosphorylating) (EC 1.2.1.12, 1.2.1.13, 1.2.1.59), encoded by MYCMA_1520.
- glycerone phosphate <=> D-glyceraldehyde 3-phosphate in the intracellular. D-glyceraldehyde-3-phosphate aldose-ketose-isomerase (EC 5.3.1.1), encoded by MYCMA_1518.
- H(+) + 3-phosphonato-D-glyceroyl phosphate(4-) + NADPH <=> NADP(+) + D-glyceraldehyde 3-phosphate + phosphate in the intracellular. D-glyceraldehyde-3-phosphate:NADP+ oxidoreductase (phosphorylating) (EC 1.2.1.13, 1.2.1.59), encoded by MYCMA_1520.
- H(+) + NADPH + acetaldehyde <=> ethanol + NADP(+) in the intracellular. Ethanol:NADP+ oxidoreductase (EC 1.1.1.1, 1.1.1.184, 1.1.1.191, 1.1.1.2, 1.1.1.21, 1.1.1.215, 1.1.1.263, 1.1.1.265, 1.1.1.283, 1.1.1.71, 1.1.1.72, 1.1.1.79, 1.1.1.91), encoded by MYCMA_1092 or MYCMA_2521.
- H(+) + NADH(2-) + acetaldehyde <=> ethanol + NAD(+) in the intracellular. ethanol:NAD+ oxidoreductase (EC 1.1.1.1, 1.1.1.6, 1.1.1.71, 1.1.1.78), encoded by MYCMA_1092 or MYCMA_2521.
- 2 H(+) + 2 ferrocytochrome c + acetaldehyde <=> 2 ferricytochrome c + ethanol in the intracellular. ethanol:cytochrome c oxidoreductase (EC 1.1.2.8), encoded by MYCMA_1092 or MYCMA_2521.
- 2 H(+) + 2 a reduced cytochrome cL + acetaldehyde <=> ethanol + 2 Cytochrome cL in the intracellular. ethanol:cytochrome c oxidoreductase (EC 1.1.2.7), encoded by MYCMA_1092 or MYCMA_2521.
- H(+) + NADH(2-) + Enzyme N6-(lipoyl)lysine <=> dihydrolipoylprotein + NAD(+) in the intracellular. enzyme N6-(dihydrolipoyl)lysine:NAD+ oxidoreductase (EC 1.8.1.4), encoded by MYCMA_0456 or MYCMA_2009 or MYCMA_2301 or MYCMA_1012 or MYCMA_0457 or MYCMA_0458 or MYCMA_0459 or MYCMA_0974 or MYCMA_2660 or MYCMA_2661 or MYCMA_2662.
- dihydrolipoylprotein + acetyl-CoA(4-) <=> CoA + [Dihydrolipoyllysine-residue acetyltransferase] S-acetyldihydrolipoyllysine in the intracellular. acetyl-CoA:enzyme N6-(dihydrolipoyl)lysine S-acetyltransferase (EC 2.3.1.12), encoded by MYCMA_0457 or MYCMA_2660 or MYCMA_0456 or MYCMA_0458 or MYCMA_0459 or MYCMA_0974 or MYCMA_2009 or MYCMA_2301 or MYCMA_2661 or MYCMA_2662.
- H(+) + [Dihydrolipoyllysine-residue acetyltransferase] S-acetyldihydrolipoyllysine + Thiamine diphosphate <=> 2-Hydroxyethyl-ThPP + Enzyme N6-(lipoyl)lysine in the intracellular. R03270 (EC 1.2.4.1), encoded by MYCMA_0458 or MYCMA_0459 or MYCMA_0974 or MYCMA_2661 or MYCMA_2662 or MYCMA_0456 or MYCMA_0457 or MYCMA_2009 or MYCMA_2301 or MYCMA_2660.
- H(+) + H(+) + pyruvate + Thiamine diphosphate <=> CO(2) + 2-Hydroxyethyl-ThPP in the intracellular. pyruvate:thiamin diphosphate acetaldehydetransferase (decarboxylating) (EC 1.2.4.1, 2.2.1.6, 4.1.1.1), encoded by MYCMA_0458 or MYCMA_0459 or MYCMA_0974 or MYCMA_2661 or MYCMA_2662 or MYCMA_1144 or MYCMA_1829 or MYCMA_1830 or MYCMA_1910 or MYCMA_0456 or MYCMA_0457 or MYCMA_2009 or MYCMA_2301 or MYCMA_2660.
- H(+) + oxaloacetate + GTP <=> CO(2) + GDP(2-) + phosphoenolpyruvate in the intracellular. GTP:oxaloacetate carboxy-lyase (adding GTP;phosphoenolpyruvate-forming) (EC 4.1.1.32), encoded by MYCMA_1380 or MYCMA_2495.
- H(+) + CO(2) + phosphoenolpyruvate + IDP <=> ITP(3-) + oxaloacetate in the intracellular. ITP:oxaloacetate carboxy-lyase (adding ITP; phosphoenolpyruvate-forming) (EC 4.1.1.32, 4.1.1.49), encoded by MYCMA_1380 or MYCMA_2495.
- CO(2) + ADP + phosphoenolpyruvate <=> ATP + oxaloacetate in the intracellular. ATP:oxaloacetate carboxy-lyase (transphosphorylating;phosphoenolpyruvate-forming) (EC 4.1.1.49), encoded by MYCMA_1380 or MYCMA_2495.
- H(+) + CO(2) + reduced ferredoxin + acetyl-CoA(4-) <=> CoA + oxidized ferredoxin + pyruvate in the intracellular. pyruvate:ferredoxin 2-oxidoreductase (CoA-acetylating) (EC 1.2.7.-, 1.2.7.1), encoded by MYCMA_0456 or MYCMA_0457 or MYCMA_0458 or MYCMA_0459 or MYCMA_0974 or MYCMA_2009 or MYCMA_2301 or MYCMA_2660 or MYCMA_2661 or MYCMA_2662.
- pyruvate + ATP <=> H(+) + ADP + phosphoenolpyruvate in the intracellular. ATP:pyruvate 2-O-phosphotransferase (EC 2.7.1.40), encoded by MYCMA_1429.
- H2O + phosphoenolpyruvate <=> 2-phospho-D-glycerate in the intracellular. 2-phospho-D-glycerate hydro-lyase (phosphoenolpyruvate-forming) (EC 4.2.1.11), encoded by MYCMA_0165 or MYCMA_0620.
- 3-phospho-D-glycerate <=> 2-phospho-D-glycerate in the intracellular. 2-Phospho-D-glycerate 2,3-phosphomutase (EC 5.4.2.1, 5.4.2.4), encoded by MYCMA_0080 or MYCMA_0890 or MYCMA_0987 or MYCMA_1942 or MYCMA_2253.
- H(+) + NADH(2-) + pyruvate <=> (S)-lactate + NAD(+) in the intracellular. (S)-Lactate:NAD+ oxidoreductase (EC 1.1.1.27), encoded by MYCMA_2120.
- H(+) + D-fructofuranose 1,6-bisphosphate(4-) + ADP <=> ATP + beta-D-fructofuranose 6-phosphate(2-) in the intracellular. ATP:D-fructose-6-phosphate 1-phosphotransferase (EC 2.7.1.11), encoded by MYCMA_1838 or MYCMA_0669.
- H2O + D-fructofuranose 1,6-bisphosphate(4-) <=> beta-D-fructofuranose 6-phosphate(2-) + phosphate in the intracellular. D-Fructose-1,6-bisphosphate 1-phosphohydrolase (EC 3.1.3.11), encoded by MYCMA_0669 or MYCMA_1838.
- beta-D-fructofuranose 6-phosphate(2-) <=> alpha-D-glucose 6-phosphate(2-) in the intracellular. alpha-D-Glucose 6-phosphate ketol-isomerase (EC 5.3.1.9), encoded by MYCMA_0557.
- alpha-D-glucose 6-phosphate(2-) <=> alpha-D-glucose 1-phosphate(2-) in the intracellular. alpha-D-Glucose 1-phosphate 1,6-phosphomutase (EC 5.4.2.10, 5.4.2.2, 5.4.2.5, 5.4.2.6, 5.4.2.8), encoded by MYCMA_1900.
- alpha-D-glucose 6-phosphate(2-) <=> beta-D-glucose 6-phosphate(2-) in the intracellular. alpha-D-Glucose 6-phosphate ketol-isomerase (EC 5.1.3.15, 5.3.1.9), encoded by MYCMA_0557.
- beta-D-fructofuranose 6-phosphate(2-) <=> beta-D-glucose 6-phosphate(2-) in the intracellular. D-glucose-6-phosphate aldose-ketose-isomerase (EC 5.3.1.9), encoded by MYCMA_0557.
- beta-D-glucose + an oligophosphate <=> an oligophosphate + beta-D-glucose 6-phosphate(2-) in the intracellular. Polyphosphate:D-glucose 6-phosphotransferase (EC 2.7.1.63), encoded by MYCMA_1659.
- an oligophosphate + alpha-D-glucose <=> an oligophosphate + alpha-D-glucose 6-phosphate(2-) in the intracellular. Polyphosphate:D-glucose 6-phosphotransferase (EC 2.7.1.63), encoded by MYCMA_1659.
- H(+) + alpha-D-glucose 6-phosphate(2-) + ADP <=> ATP + alpha-D-glucose in the intracellular. ATP:alpha-D-glucose 6-phosphotransferase (EC 2.7.1.1, 2.7.1.2), encoded by MYCMA_1659.
- H2O + alpha-D-glucose 6-phosphate(2-) <=> phosphate + alpha-D-glucose in the intracellular. alpha-D-Glucose 6-phosphate phosphohydrolase (EC 3.1.3.9), encoded by MYCMA_1659.
- H(+) + AMP + alpha-D-glucose 6-phosphate(2-) <=> ADP + alpha-D-glucose in the intracellular. ADP:D-glucose 6-phosphotransferase (EC 2.7.1.147), encoded by MYCMA_1659.
- H(+) + beta-D-glucose 6-phosphate(2-) + ADP <=> beta-D-glucose + ATP in the intracellular. ATP:beta-D-glucose 6-phosphotransferase (EC 2.7.1.1, 2.7.1.2), encoded by MYCMA_1659.
- H(+) + AMP + beta-D-glucose 6-phosphate(2-) <=> beta-D-glucose + ADP in the intracellular. ADP:D-glucose 6-phosphotransferase (EC 2.7.1.147), encoded by MYCMA_1659.
- H(+) + AMP + D-fructofuranose 1,6-bisphosphate(4-) <=> ADP + beta-D-fructofuranose 6-phosphate(2-) in the intracellular. ADP:D-fructose-6-phosphate 1-phosphotransferase (EC 2.7.1.146), encoded by MYCMA_0669 or MYCMA_1838.
- 3-phosphonato-D-glyceroyl phosphate(4-) + ADP <=> 3-phospho-D-glycerate + ATP in the intracellular. ATP:3-phospho-D-glycerate 1-phosphotransferase (EC 2.7.2.3), encoded by MYCMA_1519.
- diphosphate(3-) + AMP + acetyl-CoA(4-) <=> CoA + acetate + ATP in the intracellular. Acetate:CoA ligase (AMP-forming) (EC 6.2.1.1), encoded by MYCMA_0219.
- CoA + acetate + ATP <=> acetyl-CoA(4-) + ADP + phosphate in the intracellular. Acetate:CoA ligase (ADP-forming) (EC 6.2.1.13), encoded by MYCMA_0219.

Genes: MYCMA_2367, MYCMA_1092, MYCMA_2521, MYCMA_0458, MYCMA_0459, MYCMA_0974, MYCMA_2661, MYCMA_2662, MYCMA_1144, MYCMA_1829, MYCMA_1830, MYCMA_1910, MYCMA_0456, MYCMA_0457, MYCMA_2009, MYCMA_2301, MYCMA_2660, MYCMA_1429, MYCMA_0165, MYCMA_0620, MYCMA_0080, MYCMA_0890, MYCMA_0987, MYCMA_1942, MYCMA_2253, MYCMA_1520, MYCMA_1518, MYCMA_1838, MYCMA_0669, MYCMA_0557, MYCMA_1900, MYCMA_1012, MYCMA_1519, MYCMA_1659, MYCMA_1380, MYCMA_2495, MYCMA_0219, MYCMA_2120

Subsystem: Glycolysis / Gluconeogenesis